Pool reactions in Homo sapiens (part 1 of 2)
Subsystem of blankName (QuantitativeBiology/ai-hackathon-humangem), a genome-scale metabolic model of Homo sapiens. It holds 48 reactions and 11 genes.

- 1-acylglycerol-VLDL pool + H2O => glycerol + fatty acid-VLDL pool in the cytosol. 1-acylglycerol acylhydrolase (EC 3.1.1.23), encoded by MGLL or ABHD12 or ABHD6.
- 0.5 fatty acid-chylomicron pool + 0.5 fatty acid-VLDL pool => fatty acid-uptake pool in the extracellular. MAR00011, no gene assigned.
- fatty acid-uptake pool => 0.0001 (10Z)-heptadecenoic acid + 0.0001 (11Z,14Z)-eicosadienoic acid + 0.0001 (11Z,14Z,17Z)-eicosatrienoic acid + 0.0001 (13Z)-eicosenoic acid + 0.0001 (13Z)-octadecenoic acid + 0.0001 (13Z,16Z)-docosadienoic acid + 0.0001 (4Z,7Z,10Z,13Z,16Z)-DPA + 0.0001 (6Z,9Z)-octadecadienoic acid + 0.0001 (6Z,9Z,12Z,15Z,18Z)-TPA + 0.0001 (6Z,9Z,12Z,15Z,18Z,21Z)-THA + 0.0001 (7Z)-octadecenoic acid + 0.0001 (7Z)-tetradecenoic acid + 0.0001 (9E)-tetradecenoic acid + 0.0001 (9Z,12Z,15Z,18Z)-TTA + 0.0001 (9Z,12Z,15Z,18Z,21Z)-TPA + 0.0001 10,13,16,19-docosatetraenoic acid + 0.0001 10,13,16-docosatriynoic acid + 0.0001 12,15,18,21-tetracosatetraenoic acid + 0.0001 13,16,19-docosatrienoic acid + 0.0001 7-palmitoleic acid + 0.0001 8,11-eicosadienoic acid + 0.0001 9-eicosenoic acid + 0.0001 9-heptadecylenic acid + 0.0001 adrenic acid + 0.0082 arachidonate + 0.0001 behenic acid + 0.0001 cerotic acid + 0.0001 cis-cetoleic acid + 0.0001 cis-erucic acid + 0.0001 cis-gondoic acid + 0.0001 cis-vaccenic acid + 0.0041 DHA + 0.002 dihomo-gamma-linolenate + 0.0001 DPA + 0.0001 eicosanoate + 0.0001 elaidate + 0.001 EPA + 0.0001 gamma-linolenate + 0.0001 heneicosanoic acid + 0.0001 lauric acid + 0.0001 lignocerate + 0.1535 linoleate + 0.0092 linolenate + 0.0001 margaric acid + 0.0001 mead acid + 0.0338 myristic acid + 0.0001 nervonic acid + 0.0001 nonadecylic acid + 0.3837 oleate + 0.0001 omega-3-arachidonic acid + 0.3015 palmitate + 0.0522 palmitolate + 0.0001 pentadecylic acid + 0.0001 physeteric acid + 0.046 stearate + 0.0001 stearidonic acid + 0.0001 tricosanoic acid + 0.0001 tridecylic acid + 0.0001 ximenic acid in the extracellular. MAR00012, no gene assigned.
- HDL => 20 cholesterol + 160 cholesterol-ester pool + HDL remnant in the extracellular. MAR00013 (EC 3.1.1.34), encoded by LPL.
- LDL => 680 cholesterol + 1515 cholesterol-ester pool + LDL remnant in the extracellular. MAR00014 (EC 3.1.1.34), encoded by LPL.
- 2 bile-PC pool + PC-LD pool + PE-LD pool => phospholipids extracellular pool in the extracellular. MAR00477, no gene assigned.
- fatty acid-LD-TG1 pool (liver tissue) => 0.0001 (10Z)-heptadecenoic acid + 0.0001 (11Z,14Z)-eicosadienoic acid + 0.0001 (11Z,14Z,17Z)-eicosatrienoic acid + 0.0001 (13Z)-eicosenoic acid + 0.0001 (13Z)-octadecenoic acid + 0.0001 (13Z,16Z)-docosadienoic acid + 0.0001 (4Z,7Z,10Z,13Z,16Z)-DPA + 0.0001 (6Z,9Z)-octadecadienoic acid + 0.0001 (6Z,9Z,12Z,15Z,18Z)-TPA + 0.0001 (6Z,9Z,12Z,15Z,18Z,21Z)-THA + 0.0001 (7Z)-octadecenoic acid + 0.0001 (7Z)-tetradecenoic acid + 0.0001 (9E)-tetradecenoic acid + 0.0001 (9Z,12Z,15Z,18Z)-TTA + 0.0001 (9Z,12Z,15Z,18Z,21Z)-TPA + 0.0001 10,13,16,19-docosatetraenoic acid + 0.0001 10,13,16-docosatriynoic acid + 0.0001 12,15,18,21-tetracosatetraenoic acid + 0.0001 13,16,19-docosatrienoic acid + 0.0001 7-palmitoleic acid + 0.0001 8,11-eicosadienoic acid + 0.0001 9-eicosenoic acid + 0.0001 9-heptadecylenic acid + 0.0001 adrenic acid + 0.0024 arachidonate + 0.0001 behenic acid + 0.0001 cerotic acid + 0.0001 cis-cetoleic acid + 0.0001 cis-erucic acid + 0.0001 cis-gondoic acid + 0.0208 cis-vaccenic acid + 0.0005 DHA + 0.0013 dihomo-gamma-linolenate + 0.0017 DPA + 0.0001 eicosanoate + 0.0001 elaidate + 0.0013 EPA + 0.0048 gamma-linolenate + 0.0001 heneicosanoic acid + 0.0001 lauric acid + 0.0001 lignocerate + 0.0741 linoleate + 0.0037 linolenate + 0.0001 margaric acid + 0.0001 mead acid + 0.0096 myristic acid + 0.0001 nervonic acid + 0.0001 nonadecylic acid + 0.122 oleate + 0.0001 omega-3-arachidonic acid + 0.64 palmitate + 0.0286 palmitolate + 0.0001 pentadecylic acid + 0.0001 physeteric acid + 0.082 stearate + 0.0028 stearidonic acid + 0.0001 tricosanoic acid + 0.0001 tridecylic acid + 0.0001 ximenic acid in the cytosol. MAR00685, no gene assigned. PMID 16137923.
- fatty acid-LD-PC pool (liver tissue) <=> 0.0005 (10Z)-heptadecenoic acid + 0.0005 (11Z,14Z)-eicosadienoic acid + 0.0005 (11Z,14Z,17Z)-eicosatrienoic acid + 0.0005 (13Z)-eicosenoic acid + 0.0005 (13Z)-octadecenoic acid + 0.0005 (13Z,16Z)-docosadienoic acid + 0.0039 (4Z,7Z,10Z,13Z,16Z)-DPA + 0.0005 (6Z,9Z)-octadecadienoic acid + 0.0005 (6Z,9Z,12Z,15Z,18Z)-TPA + 0.0005 (6Z,9Z,12Z,15Z,18Z,21Z)-THA + 0.0005 (7Z)-octadecenoic acid + 0.0005 (7Z)-tetradecenoic acid + 0.0005 (9E)-tetradecenoic acid + 0.0005 (9Z,12Z,15Z,18Z)-TTA + 0.0005 (9Z,12Z,15Z,18Z,21Z)-TPA + 0.0005 10,13,16,19-docosatetraenoic acid + 0.0005 10,13,16-docosatriynoic acid + 0.0005 12,15,18,21-tetracosatetraenoic acid + 0.0005 13,16,19-docosatrienoic acid + 0.0005 7-palmitoleic acid + 0.0005 8,11-eicosadienoic acid + 0.0005 9-eicosenoic acid + 0.0005 9-heptadecylenic acid + 0.0011 adrenic acid + 0.0709 arachidonate + 0.0005 behenic acid + 0.0005 cerotic acid + 0.0005 cis-cetoleic acid + 0.0005 cis-erucic acid + 0.0005 cis-gondoic acid + 0.0271 cis-vaccenic acid + 0.0252 DHA + 0.0228 dihomo-gamma-linolenate + 0.0056 DPA + 0.0005 eicosanoate + 0.0005 elaidate + 0.0109 EPA + 0.0036 gamma-linolenate + 0.0005 heneicosanoic acid + 0.0005 lauric acid + 0.0005 lignocerate + 0.2479 linoleate + 0.0047 linolenate + 0.0005 margaric acid + 0.0005 mead acid + 0.0054 myristic acid + 0.0005 nervonic acid + 0.0005 nonadecylic acid + 0.1143 oleate + 0.0178 omega-3-arachidonic acid + 0.2781 palmitate + 0.0105 palmitolate + 0.0005 pentadecylic acid + 0.0005 physeteric acid + 0.1271 stearate + 0.0026 stearidonic acid + 0.0005 tricosanoic acid + 0.0005 tridecylic acid + 0.0005 ximenic acid in the cytosol. MAR00688, no gene assigned. PMID 16137923.
- fatty acid-LD-SM pool (liver tissue) <=> 0.002 (10Z)-heptadecenoic acid + 0.002 (11Z,14Z)-eicosadienoic acid + 0.002 (11Z,14Z,17Z)-eicosatrienoic acid + 0.002 (13Z)-eicosenoic acid + 0.002 (13Z)-octadecenoic acid + 0.002 (13Z,16Z)-docosadienoic acid + 0.002 (4Z,7Z,10Z,13Z,16Z)-DPA + 0.002 (6Z,9Z)-octadecadienoic acid + 0.002 (6Z,9Z,12Z,15Z,18Z)-TPA + 0.002 (6Z,9Z,12Z,15Z,18Z,21Z)-THA + 0.002 (7Z)-octadecenoic acid + 0.002 (7Z)-tetradecenoic acid + 0.002 (9E)-tetradecenoic acid + 0.002 (9Z,12Z,15Z,18Z)-TTA + 0.002 (9Z,12Z,15Z,18Z,21Z)-TPA + 0.002 10,13,16,19-docosatetraenoic acid + 0.002 10,13,16-docosatriynoic acid + 0.002 12,15,18,21-tetracosatetraenoic acid + 0.002 13,16,19-docosatrienoic acid + 0.002 7-palmitoleic acid + 0.002 8,11-eicosadienoic acid + 0.002 9-eicosenoic acid + 0.002 9-heptadecylenic acid + 0.002 adrenic acid + 0.0136 arachidonate + 0.002 behenic acid + 0.002 cerotic acid + 0.002 cis-cetoleic acid + 0.002 cis-erucic acid + 0.002 cis-gondoic acid + 0.0453 cis-vaccenic acid + 0.003 DHA + 0.002 dihomo-gamma-linolenate + 0.002 DPA + 0.002 eicosanoate + 0.002 elaidate + 0.0068 EPA + 0.002 gamma-linolenate + 0.002 heneicosanoic acid + 0.002 lauric acid + 0.002 lignocerate + 0.025 linoleate + 0.0075 linolenate + 0.002 margaric acid + 0.002 mead acid + 0.011 myristic acid + 0.002 nervonic acid + 0.002 nonadecylic acid + 0.061 oleate + 0.002 omega-3-arachidonic acid + 0.557 palmitate + 0.0358 palmitolate + 0.002 pentadecylic acid + 0.002 physeteric acid + 0.138 stearate + 0.002 stearidonic acid + 0.002 tricosanoic acid + 0.002 tridecylic acid + 0.002 ximenic acid in the cytosol. MAR00692, no gene assigned. PMID 16137923.
- fatty acid pool <=> 0.0004 (10Z)-heptadecenoic acid + 0.0004 (11Z,14Z)-eicosadienoic acid + 0.0004 (11Z,14Z,17Z)-eicosatrienoic acid + 0.0004 (13Z)-eicosenoic acid + 0.0004 (13Z)-octadecenoic acid + 0.0004 (13Z,16Z)-docosadienoic acid + 0.0038 (4Z,7Z,10Z,13Z,16Z)-DPA + 0.0004 (6Z,9Z)-octadecadienoic acid + 0.0004 (6Z,9Z,12Z,15Z,18Z)-TPA + 0.0004 (6Z,9Z,12Z,15Z,18Z,21Z)-THA + 0.0004 (7Z)-octadecenoic acid + 0.0004 (7Z)-tetradecenoic acid + 0.0004 (9E)-tetradecenoic acid + 0.0004 (9Z,12Z,15Z,18Z)-TTA + 0.0004 (9Z,12Z,15Z,18Z,21Z)-TPA + 0.0004 10,13,16,19-docosatetraenoic acid + 0.0004 10,13,16-docosatriynoic acid + 0.0004 12,15,18,21-tetracosatetraenoic acid + 0.0004 13,16,19-docosatrienoic acid + 0.0004 7-palmitoleic acid + 0.0004 8,11-eicosadienoic acid + 0.0004 9-eicosenoic acid + 0.0004 9-heptadecylenic acid + 0.0014 adrenic acid + 0.1083 arachidonate + 0.0004 behenic acid + 0.0004 cerotic acid + 0.0004 cis-cetoleic acid + 0.0004 cis-erucic acid + 0.0004 cis-gondoic acid + 0.025 cis-vaccenic acid + 0.0278 DHA + 0.0215 dihomo-gamma-linolenate + 0.0059 DPA + 0.0004 eicosanoate + 0.0004 elaidate + 0.0116 EPA + 0.0029 gamma-linolenate + 0.0004 heneicosanoic acid + 0.0004 lauric acid + 0.0004 lignocerate + 0.1915 linoleate + 0.0084 linolenate + 0.0004 margaric acid + 0.0004 mead acid + 0.0133 myristic acid + 0.0004 nervonic acid + 0.0004 nonadecylic acid + 0.1545 oleate + 0.0115 omega-3-arachidonic acid + 0.222 palmitate + 0.0219 palmitolate + 0.0004 pentadecylic acid + 0.0004 physeteric acid + 0.1498 stearate + 0.0025 stearidonic acid + 0.0004 tricosanoic acid + 0.0004 tridecylic acid + 0.0004 ximenic acid in the cytosol. Fatty acid pool formation and breakdown, no gene assigned.
- fatty acid-LD-TG2 pool (liver tissue) => 0.0001 (10Z)-heptadecenoic acid + 0.0001 (11Z,14Z)-eicosadienoic acid + 0.0001 (11Z,14Z,17Z)-eicosatrienoic acid + 0.0001 (13Z)-eicosenoic acid + 0.0001 (13Z)-octadecenoic acid + 0.0001 (13Z,16Z)-docosadienoic acid + 0.0016 (4Z,7Z,10Z,13Z,16Z)-DPA + 0.0001 (6Z,9Z)-octadecadienoic acid + 0.0001 (6Z,9Z,12Z,15Z,18Z)-TPA + 0.0001 (6Z,9Z,12Z,15Z,18Z,21Z)-THA + 0.0001 (7Z)-octadecenoic acid + 0.0001 (7Z)-tetradecenoic acid + 0.0001 (9E)-tetradecenoic acid + 0.0001 (9Z,12Z,15Z,18Z)-TTA + 0.0001 (9Z,12Z,15Z,18Z,21Z)-TPA + 0.0001 10,13,16,19-docosatetraenoic acid + 0.0001 10,13,16-docosatriynoic acid + 0.0001 12,15,18,21-tetracosatetraenoic acid + 0.0001 13,16,19-docosatrienoic acid + 0.0001 7-palmitoleic acid + 0.0001 8,11-eicosadienoic acid + 0.0001 9-eicosenoic acid + 0.0001 9-heptadecylenic acid + 0.0032 adrenic acid + 0.0521 arachidonate + 0.0001 behenic acid + 0.0001 cerotic acid + 0.0001 cis-cetoleic acid + 0.0001 cis-erucic acid + 0.0001 cis-gondoic acid + 0.0217 cis-vaccenic acid + 0.0081 DHA + 0.0023 dihomo-gamma-linolenate + 0.0018 DPA + 0.0001 eicosanoate + 0.0001 elaidate + 0.0003 EPA + 0.003 gamma-linolenate + 0.0001 heneicosanoic acid + 0.0001 lauric acid + 0.0001 lignocerate + 0.281 linoleate + 0.0119 linolenate + 0.0001 margaric acid + 0.0001 mead acid + 0.0024 myristic acid + 0.0001 nervonic acid + 0.0001 nonadecylic acid + 0.4226 oleate + 0.0001 omega-3-arachidonic acid + 0.12 palmitate + 0.0229 palmitolate + 0.0001 pentadecylic acid + 0.0001 physeteric acid + 0.0384 stearate + 0.0025 stearidonic acid + 0.0001 tricosanoic acid + 0.0001 tridecylic acid + 0.0001 ximenic acid in the cytosol. MAR00686, no gene assigned. PMID 16137923.
- fatty acid-LD-TG3 pool (liver tissue) => 0.0001 (10Z)-heptadecenoic acid + 0.0001 (11Z,14Z)-eicosadienoic acid + 0.0001 (11Z,14Z,17Z)-eicosatrienoic acid + 0.0001 (13Z)-eicosenoic acid + 0.0001 (13Z)-octadecenoic acid + 0.0001 (13Z,16Z)-docosadienoic acid + 0.0011 (4Z,7Z,10Z,13Z,16Z)-DPA + 0.0001 (6Z,9Z)-octadecadienoic acid + 0.0001 (6Z,9Z,12Z,15Z,18Z)-TPA + 0.0001 (6Z,9Z,12Z,15Z,18Z,21Z)-THA + 0.0001 (7Z)-octadecenoic acid + 0.0001 (7Z)-tetradecenoic acid + 0.0001 (9E)-tetradecenoic acid + 0.0001 (9Z,12Z,15Z,18Z)-TTA + 0.0001 (9Z,12Z,15Z,18Z,21Z)-TPA + 0.0001 10,13,16,19-docosatetraenoic acid + 0.0001 10,13,16-docosatriynoic acid + 0.0001 12,15,18,21-tetracosatetraenoic acid + 0.0001 13,16,19-docosatrienoic acid + 0.0001 7-palmitoleic acid + 0.0001 8,11-eicosadienoic acid + 0.0001 9-eicosenoic acid + 0.0001 9-heptadecylenic acid + 0.0022 adrenic acid + 0.0264 arachidonate + 0.0001 behenic acid + 0.0001 cerotic acid + 0.0001 cis-cetoleic acid + 0.0001 cis-erucic acid + 0.0001 cis-gondoic acid + 0.0194 cis-vaccenic acid + 0.0221 DHA + 0.0141 dihomo-gamma-linolenate + 0.0038 DPA + 0.0001 eicosanoate + 0.0001 elaidate + 0.0035 EPA + 0.0081 gamma-linolenate + 0.0001 heneicosanoic acid + 0.0001 lauric acid + 0.0001 lignocerate + 0.278 linoleate + 0.0023 linolenate + 0.0001 margaric acid + 0.0001 mead acid + 0.003 myristic acid + 0.0001 nervonic acid + 0.0001 nonadecylic acid + 0.4519 oleate + 0.0001 omega-3-arachidonic acid + 0.0849 palmitate + 0.014 palmitolate + 0.0001 pentadecylic acid + 0.0001 physeteric acid + 0.0584 stearate + 0.0026 stearidonic acid + 0.0001 tricosanoic acid + 0.0001 tridecylic acid + 0.0001 ximenic acid in the cytosol. MAR00687, no gene assigned. PMID 16137923.
- fatty acid-LD-PE pool (liver tissue) => 0.0005 (10Z)-heptadecenoic acid + 0.0005 (11Z,14Z)-eicosadienoic acid + 0.0005 (11Z,14Z,17Z)-eicosatrienoic acid + 0.0005 (13Z)-eicosenoic acid + 0.0005 (13Z)-octadecenoic acid + 0.0005 (13Z,16Z)-docosadienoic acid + 0.0052 (4Z,7Z,10Z,13Z,16Z)-DPA + 0.0005 (6Z,9Z)-octadecadienoic acid + 0.0005 (6Z,9Z,12Z,15Z,18Z)-TPA + 0.0005 (6Z,9Z,12Z,15Z,18Z,21Z)-THA + 0.0005 (7Z)-octadecenoic acid + 0.0005 (7Z)-tetradecenoic acid + 0.0005 (9E)-tetradecenoic acid + 0.0005 (9Z,12Z,15Z,18Z)-TTA + 0.0005 (9Z,12Z,15Z,18Z,21Z)-TPA + 0.0005 10,13,16,19-docosatetraenoic acid + 0.0005 10,13,16-docosatriynoic acid + 0.0005 12,15,18,21-tetracosatetraenoic acid + 0.0005 13,16,19-docosatrienoic acid + 0.0005 7-palmitoleic acid + 0.0005 8,11-eicosadienoic acid + 0.0005 9-eicosenoic acid + 0.0005 9-heptadecylenic acid + 0.0007 adrenic acid + 0.2125 arachidonate + 0.0005 behenic acid + 0.0005 cerotic acid + 0.0005 cis-cetoleic acid + 0.0005 cis-erucic acid + 0.0005 cis-gondoic acid + 0.0285 cis-vaccenic acid + 0.0459 DHA + 0.0411 dihomo-gamma-linolenate + 0.0067 DPA + 0.0005 eicosanoate + 0.0005 elaidate + 0.0221 EPA + 0.0011 gamma-linolenate + 0.0005 heneicosanoic acid + 0.0005 lauric acid + 0.0005 lignocerate + 0.1312 linoleate + 0.0166 linolenate + 0.0005 margaric acid + 0.0005 mead acid + 0.0319 myristic acid + 0.0005 nervonic acid + 0.0005 nonadecylic acid + 0.0619 oleate + 0.0163 omega-3-arachidonic acid + 0.1243 palmitate + 0.0327 palmitolate + 0.0005 pentadecylic acid + 0.0005 physeteric acid + 0.1983 stearate + 0.0025 stearidonic acid + 0.0005 tricosanoic acid + 0.0005 tridecylic acid + 0.0005 ximenic acid in the cytosol. MAR00689, no gene assigned. PMID 16137923.
- fatty acid-LD-PS pool (liver tissue) => 0.0005 (10Z)-heptadecenoic acid + 0.0005 (11Z,14Z)-eicosadienoic acid + 0.0005 (11Z,14Z,17Z)-eicosatrienoic acid + 0.0005 (13Z)-eicosenoic acid + 0.0005 (13Z)-octadecenoic acid + 0.0005 (13Z,16Z)-docosadienoic acid + 0.0055 (4Z,7Z,10Z,13Z,16Z)-DPA + 0.0005 (6Z,9Z)-octadecadienoic acid + 0.0005 (6Z,9Z,12Z,15Z,18Z)-TPA + 0.0005 (6Z,9Z,12Z,15Z,18Z,21Z)-THA + 0.0005 (7Z)-octadecenoic acid + 0.0005 (7Z)-tetradecenoic acid + 0.0005 (9E)-tetradecenoic acid + 0.0005 (9Z,12Z,15Z,18Z)-TTA + 0.0005 (9Z,12Z,15Z,18Z,21Z)-TPA + 0.0005 10,13,16,19-docosatetraenoic acid + 0.0005 10,13,16-docosatriynoic acid + 0.0005 12,15,18,21-tetracosatetraenoic acid + 0.0005 13,16,19-docosatrienoic acid + 0.0005 7-palmitoleic acid + 0.0005 8,11-eicosadienoic acid + 0.0005 9-eicosenoic acid + 0.0005 9-heptadecylenic acid + 0.0043 adrenic acid + 0.2005 arachidonate + 0.0005 behenic acid + 0.0005 cerotic acid + 0.0005 cis-cetoleic acid + 0.0005 cis-erucic acid + 0.0005 cis-gondoic acid + 0.0131 cis-vaccenic acid + 0.0931 DHA + 0.0089 dihomo-gamma-linolenate + 0.0329 DPA + 0.0005 eicosanoate + 0.0005 elaidate + 0.0286 EPA + 0.0011 gamma-linolenate + 0.0005 heneicosanoic acid + 0.0005 lauric acid + 0.0005 lignocerate + 0.0177 linoleate + 0.0035 linolenate + 0.0005 margaric acid + 0.0005 mead acid + 0.0055 myristic acid + 0.0005 nervonic acid + 0.0005 nonadecylic acid + 0.0323 oleate + 0.0174 omega-3-arachidonic acid + 0.0337 palmitate + 0.0058 palmitolate + 0.0005 pentadecylic acid + 0.0005 physeteric acid + 0.4731 stearate + 0.0025 stearidonic acid + 0.0005 tricosanoic acid + 0.0005 tridecylic acid + 0.0005 ximenic acid in the cytosol. MAR00690, no gene assigned. PMID 16137923.
- fatty acid-LD-PI pool (liver tissue) => 0.0005 (10Z)-heptadecenoic acid + 0.0005 (11Z,14Z)-eicosadienoic acid + 0.0005 (11Z,14Z,17Z)-eicosatrienoic acid + 0.0005 (13Z)-eicosenoic acid + 0.0005 (13Z)-octadecenoic acid + 0.0005 (13Z,16Z)-docosadienoic acid + 0.0124 (4Z,7Z,10Z,13Z,16Z)-DPA + 0.0005 (6Z,9Z)-octadecadienoic acid + 0.0005 (6Z,9Z,12Z,15Z,18Z)-TPA + 0.0005 (6Z,9Z,12Z,15Z,18Z,21Z)-THA + 0.0005 (7Z)-octadecenoic acid + 0.0005 (7Z)-tetradecenoic acid + 0.0005 (9E)-tetradecenoic acid + 0.0005 (9Z,12Z,15Z,18Z)-TTA + 0.0005 (9Z,12Z,15Z,18Z,21Z)-TPA + 0.0005 10,13,16,19-docosatetraenoic acid + 0.0005 10,13,16-docosatriynoic acid + 0.0005 12,15,18,21-tetracosatetraenoic acid + 0.0005 13,16,19-docosatrienoic acid + 0.0005 7-palmitoleic acid + 0.0005 8,11-eicosadienoic acid + 0.0005 9-eicosenoic acid + 0.0005 9-heptadecylenic acid + 0.0031 adrenic acid + 0.2118 arachidonate + 0.0005 behenic acid + 0.0005 cerotic acid + 0.0005 cis-cetoleic acid + 0.0005 cis-erucic acid + 0.0005 cis-gondoic acid + 0.0266 cis-vaccenic acid + 0.0269 DHA + 0.0228 dihomo-gamma-linolenate + 0.0101 DPA + 0.0005 eicosanoate + 0.0005 elaidate + 0.0043 EPA + 0.0012 gamma-linolenate + 0.0005 heneicosanoic acid + 0.0005 lauric acid + 0.0005 lignocerate + 0.0678 linoleate + 0.0019 linolenate + 0.0005 margaric acid + 0.0005 mead acid + 0.0056 myristic acid + 0.0005 nervonic acid + 0.0005 nonadecylic acid + 0.136 oleate + 0.0179 omega-3-arachidonic acid + 0.0678 palmitate + 0.0053 palmitolate + 0.0005 pentadecylic acid + 0.0005 physeteric acid + 0.3553 stearate + 0.0027 stearidonic acid + 0.0005 tricosanoic acid + 0.0005 tridecylic acid + 0.0005 ximenic acid in the cytosol. MAR00691, no gene assigned. PMID 16137923.
- 4(R)-hydroxy-dodec-(6Z)-enoate + CoA => (2E)-dodecenoyl-CoA + H+ + O2 in the mitochondria. MAR01185, no gene assigned.
- 4(S)-hydroxy-dodec-(6Z)-enoate + CoA => (2E)-dodecenoyl-CoA + H+ + O2 in the mitochondria. MAR01227, no gene assigned.
- HDL remnant => 2 apoA1 + 30 H+ + 90 PC-LD pool + 25 PE-LD pool + 30 PS-LD pool + 75 SM pool in the lysosome. MAR05233, no gene assigned.
- 2 apoA1 + 20 cholesterol + 160 cholesterol-ester pool + 30 H+ + 90 PC-LD pool + 25 PE-LD pool + 30 PS-LD pool + 75 SM pool => HDL in the endoplasmic reticulum. MAR05234, no gene assigned.
- LDL remnant => 25 2-lysolecithin pool + apoB100 + 110 CDP-diacylglycerol-LD-PI pool + 220 H+ + 425 PC-LD pool + 30 PE-LD pool + 160 SM pool in the lysosome. MAR05238, no gene assigned.
- 25 2-lysolecithin pool + apoB100 + 110 CDP-diacylglycerol-LD-PI pool + 680 cholesterol + 1515 cholesterol-ester pool + 220 H+ + 425 PC-LD pool + 30 PE-LD pool + 160 SM pool => LDL in the endoplasmic reticulum. MAR05239, no gene assigned.
- VLDL remnant => 165 2-lysolecithin pool + apoB100 + 7 apoE + 500 cholesterol + 1645 cholesterol-ester pool + H+ + 2165 PC-LD pool + 185 PE-LD pool + PI pool + 755 SM pool in the lysosome. MAR05243, no gene assigned.
- cholesterol-ester pool <=> 0.0004 cholesterol-ester-10,13,16,19-docosa + 0.0004 cholesterol-ester-10,13,16-docosa + 0.0004 cholesterol-ester-10-hepta + 0.0004 cholesterol-ester-11,14,17-eico + 0.0004 cholesterol-ester-11,14-eicosa + 0.0004 cholesterol-ester-11-docose + 0.0004 cholesterol-ester-11-eico + 0.0004 cholesterol-ester-12,15,18,21-tetracosa + 0.0004 cholesterol-ester-13,16,19-doco + 0.0004 cholesterol-ester-13,16-docosa + 0.0004 cholesterol-ester-13-docose + 0.0004 cholesterol-ester-13-eicose + 0.0004 cholesterol-ester-13-octade + 0.0004 cholesterol-ester-15-tetra + 0.0278 cholesterol-ester-4,7,10,13,16,19-doco + 0.0038 cholesterol-ester-4,7,10,13,16-docosa + 0.0116 cholesterol-ester-5,8,11,14,17-eico + 0.0004 cholesterol-ester-5,8,11-eico + 0.0004 cholesterol-ester-5-tetra + 0.0004 cholesterol-ester-6,9,12,15,18,21-tetra + 0.0004 cholesterol-ester-6,9,12,15,18-tetraco + 0.0025 cholesterol-ester-6,9,12,15-octa + 0.0004 cholesterol-ester-6,9-octa + 0.0059 cholesterol-ester-7,10,13,16,19-docosa + 0.0014 cholesterol-ester-7,10,13,16-docosa + 0.0004 cholesterol-ester-7-hexa + 0.0004 cholesterol-ester-7-octade + 0.0004 cholesterol-ester-7-tetrade + 0.0115 cholesterol-ester-8,11,14,17-eico + 0.0004 cholesterol-ester-8,11-eico + 0.0004 cholesterol-ester-9,12,15,18,21-tetra + 0.0004 cholesterol-ester-9,12,15,18-tetraco + 0.0004 cholesterol-ester-9-eicose + 0.0004 cholesterol-ester-9-heptade + 0.0004 cholesterol-ester-9-octa + 0.0004 cholesterol-ester-9-tetrade + 0.1083 cholesterol-ester-arach + 0.025 cholesterol-ester-cis-vac + 0.0215 cholesterol-ester-dihomo-gamma + 0.0004 cholesterol-ester-docosa + 0.0004 cholesterol-ester-eico + 0.0029 cholesterol-ester-gamma-lin + 0.0004 cholesterol-ester-heneico + 0.0004 cholesterol-ester-hepta + 0.0004 cholesterol-ester-hexacosa + 0.0004 cholesterol-ester-hexecose + 0.0004 cholesterol-ester-laur + 0.1915 cholesterol-ester-lin + 0.0084 cholesterol-ester-linolen + 0.0133 cholesterol-ester-myrist + 0.0004 cholesterol-ester-nanode + 0.1545 cholesterol-ester-ol + 0.222 cholesterol-ester-palm + 0.0219 cholesterol-ester-palmn + 0.0004 cholesterol-ester-penta + 0.1498 cholesterol-ester-stea + 0.0004 cholesterol-ester-tetraco + 0.0004 cholesterol-ester-trico + 0.0004 cholesterol-ester-tridec in the lysosome. cholesterol-ester pool formation and breakdown, no gene assigned.
- 165 2-lysolecithin pool + apoB100 + 7 apoE + 500 cholesterol + 1645 cholesterol-ester pool + H+ + 2165 PC-LD pool + 185 PE-LD pool + PI pool + 755 SM pool + 10385 TAG-VLDL pool => VLDL in the endoplasmic reticulum. MAR05244, no gene assigned.
- chylomicron remnant => 2-lysolecithin pool + apoB48 + apoE + 2 cholesterol + 3 cholesterol-ester pool + 2 H+ + PC-LD pool + PE-LD pool + PI pool + PS-LD pool + SM pool + 90 TAG-chylomicron pool in the lysosome. MAR05247, no gene assigned.
- fatty acid-LD-PC pool (liver tissue) => 0.0005 (10Z)-heptadecenoic acid + 0.0005 (11Z,14Z)-eicosadienoic acid + 0.0005 (11Z,14Z,17Z)-eicosatrienoic acid + 0.0005 (13Z)-eicosenoic acid + 0.0005 (13Z)-octadecenoic acid + 0.0005 (13Z,16Z)-docosadienoic acid + 0.0039 (4Z,7Z,10Z,13Z,16Z)-DPA + 0.0005 (6Z,9Z)-octadecadienoic acid + 0.0005 (6Z,9Z,12Z,15Z,18Z)-TPA + 0.0005 (6Z,9Z,12Z,15Z,18Z,21Z)-THA + 0.0005 (7Z)-octadecenoic acid + 0.0005 (7Z)-tetradecenoic acid + 0.0005 (9E)-tetradecenoic acid + 0.0005 (9Z,12Z,15Z,18Z)-TTA + 0.0005 (9Z,12Z,15Z,18Z,21Z)-TPA + 0.0005 10,13,16,19-docosatetraenoic acid + 0.0005 10,13,16-docosatriynoic acid + 0.0005 12,15,18,21-tetracosatetraenoic acid + 0.0005 13,16,19-docosatrienoic acid + 0.0005 7-palmitoleic acid + 0.0005 8,11-eicosadienoic acid + 0.0005 9-eicosenoic acid + 0.0005 9-heptadecylenic acid + 0.0011 adrenic acid + 0.0709 arachidonate + 0.0005 behenic acid + 0.0005 cerotic acid + 0.0005 cis-cetoleic acid + 0.0005 cis-erucic acid + 0.0005 cis-gondoic acid + 0.0271 cis-vaccenic acid + 0.0252 DHA + 0.0228 dihomo-gamma-linolenate + 0.0056 DPA + 0.0005 eicosanoate + 0.0005 elaidate + 0.0109 EPA + 0.0036 gamma-linolenate + 0.0005 heneicosanoic acid + 0.0005 lauric acid + 0.0005 lignocerate + 0.2479 linoleate + 0.0047 linolenate + 0.0005 margaric acid + 0.0005 mead acid + 0.0054 myristic acid + 0.0005 nervonic acid + 0.0005 nonadecylic acid + 0.1143 oleate + 0.0178 omega-3-arachidonic acid + 0.2781 palmitate + 0.0105 palmitolate + 0.0005 pentadecylic acid + 0.0005 physeteric acid + 0.1271 stearate + 0.0026 stearidonic acid + 0.0005 tricosanoic acid + 0.0005 tridecylic acid + 0.0005 ximenic acid in the endoplasmic reticulum. MAR05257, no gene assigned. PMID 16137923.
- fatty acid pool <=> 0.0004 (10Z)-heptadecenoic acid + 0.0004 (11Z,14Z)-eicosadienoic acid + 0.0004 (11Z,14Z,17Z)-eicosatrienoic acid + 0.0004 (13Z)-eicosenoic acid + 0.0004 (13Z)-octadecenoic acid + 0.0004 (13Z,16Z)-docosadienoic acid + 0.0038 (4Z,7Z,10Z,13Z,16Z)-DPA + 0.0004 (6Z,9Z)-octadecadienoic acid + 0.0004 (6Z,9Z,12Z,15Z,18Z)-TPA + 0.0004 (6Z,9Z,12Z,15Z,18Z,21Z)-THA + 0.0004 (7Z)-octadecenoic acid + 0.0004 (7Z)-tetradecenoic acid + 0.0004 (9E)-tetradecenoic acid + 0.0004 (9Z,12Z,15Z,18Z)-TTA + 0.0004 (9Z,12Z,15Z,18Z,21Z)-TPA + 0.0004 10,13,16,19-docosatetraenoic acid + 0.0004 10,13,16-docosatriynoic acid + 0.0004 12,15,18,21-tetracosatetraenoic acid + 0.0004 13,16,19-docosatrienoic acid + 0.0004 7-palmitoleic acid + 0.0004 8,11-eicosadienoic acid + 0.0004 9-eicosenoic acid + 0.0004 9-heptadecylenic acid + 0.0014 adrenic acid + 0.1083 arachidonate + 0.0004 behenic acid + 0.0004 cerotic acid + 0.0004 cis-cetoleic acid + 0.0004 cis-erucic acid + 0.0004 cis-gondoic acid + 0.025 cis-vaccenic acid + 0.0278 DHA + 0.0215 dihomo-gamma-linolenate + 0.0059 DPA + 0.0004 eicosanoate + 0.0004 elaidate + 0.0116 EPA + 0.0029 gamma-linolenate + 0.0004 heneicosanoic acid + 0.0004 lauric acid + 0.0004 lignocerate + 0.1915 linoleate + 0.0084 linolenate + 0.0004 margaric acid + 0.0004 mead acid + 0.0133 myristic acid + 0.0004 nervonic acid + 0.0004 nonadecylic acid + 0.1545 oleate + 0.0115 omega-3-arachidonic acid + 0.222 palmitate + 0.0219 palmitolate + 0.0004 pentadecylic acid + 0.0004 physeteric acid + 0.1498 stearate + 0.0025 stearidonic acid + 0.0004 tricosanoic acid + 0.0004 tridecylic acid + 0.0004 ximenic acid in the endoplasmic reticulum. Fatty acid pool formation and breakdown, no gene assigned.
- TAG-extraction => 0.5 TAG-chylomicron pool + 0.5 TAG-VLDL pool in the extracellular. MAR09022, no gene assigned.
- 0.19 1,2-diacylglycerol-LD-TAG pool + 0.0014 1-acyl-PE pool + 0.0024 1-radyl-2-acyl-sn-glycero-3-phosphocholine + 0.0006 2-lysolecithin pool + 0.005 cholesterol + 0.34 cholesterol-ester pool + 0.0008 O-1-alk-1-enyl-2-acyl-sn-glycero-3-phosphoethanolamine + 0.0092 PC-LD pool + 0.0034 PE-LD pool + 0.0016 PI pool + 0.0002 PS-LD pool + 0.0004 SM pool + 0.44 TAG-LD pool + 0.005 fatty acid pool => lipid droplet in the cytosol. MAR00031, encoded by PLIN3 or FITM1 or PLIN2 or PLIN1 or PLIN4 or BSCL2 or FITM2.
- 1-acylglycerol-3P pool <=> 0.0004 1-acylglycerol-3P-10,13,16,19-doco + 0.0004 1-acylglycerol-3P-10,13,16-docosa + 0.0004 1-acylglycerol-3P-10-heptade + 0.0004 1-acylglycerol-3P-11,14,17-eico + 0.0004 1-acylglycerol-3P-11,14-eicosa + 0.0004 1-acylglycerol-3P-11-docose + 0.0004 1-acylglycerol-3P-11-eico + 0.0004 1-acylglycerol-3P-12,15,18,21-tetra + 0.0004 1-acylglycerol-3P-13,16,19-doco + 0.0004 1-acylglycerol-3P-13,16-docosa + 0.0004 1-acylglycerol-3P-13-docose + 0.0004 1-acylglycerol-3P-13-eicose + 0.0004 1-acylglycerol-3P-13-octade + 0.0004 1-acylglycerol-3P-15-tetra + 0.0278 1-acylglycerol-3P-4,7,10,13,16,19-doco + 0.0038 1-acylglycerol-3P-4,7,10,13,16-docosa + 0.0116 1-acylglycerol-3P-5,8,11,14,17-eico + 0.0004 1-acylglycerol-3P-5,8,11-eico + 0.0004 1-acylglycerol-3P-5-tetrade + 0.0004 1-acylglycerol-3P-6,9,12,15,18,21-tetra + 0.0004 1-acylglycerol-3P-6,9,12,15,18-tetraco + 0.0025 1-acylglycerol-3P-6,9,12,15-octa + 0.0004 1-acylglycerol-3P-6,9-octa + 0.0059 1-acylglycerol-3P-7,10,13,16,19-docosa + 0.0014 1-acylglycerol-3P-7,10,13,16-docosa + 0.0004 1-acylglycerol-3P-7-hexade + 0.0004 1-acylglycerol-3P-7-octade + 0.0004 1-acylglycerol-3P-7-tetrade + 0.0115 1-acylglycerol-3P-8,11,14,17-eico + 0.0004 1-acylglycerol-3P-8,11-eico + 0.0004 1-acylglycerol-3P-9,12,15,18,21-tetra + 0.0004 1-acylglycerol-3P-9,12,15,18-tetraco + 0.0004 1-acylglycerol-3P-9-eicose + 0.0004 1-acylglycerol-3P-9-heptade + 0.0004 1-acylglycerol-3P-9-octade + 0.0004 1-acylglycerol-3P-9-tetrade + 0.1083 1-acylglycerol-3P-arach + 0.025 1-acylglycerol-3P-cis-vac + 0.0215 1-acylglycerol-3P-dihomo-gamma + 0.0004 1-acylglycerol-3P-docosa + 0.0004 1-acylglycerol-3P-eico + 0.0029 1-acylglycerol-3P-gamma-lin + 0.0004 1-acylglycerol-3P-heneico + 0.0004 1-acylglycerol-3P-heptade + 0.0004 1-acylglycerol-3P-hexacosa + 0.0004 1-acylglycerol-3P-hexecose + 0.0004 1-acylglycerol-3P-laur + 0.1915 1-acylglycerol-3P-lin + 0.0084 1-acylglycerol-3P-linolen + 0.0133 1-acylglycerol-3P-myrist + 0.0004 1-acylglycerol-3P-nanode + 0.1545 1-acylglycerol-3P-ol + 0.222 1-acylglycerol-3P-palm + 0.0219 1-acylglycerol-3P-palmn + 0.0004 1-acylglycerol-3P-pentade + 0.1498 1-acylglycerol-3P-stea + 0.0004 1-acylglycerol-3P-tetraco + 0.0004 1-acylglycerol-3P-trico + 0.0004 1-acylglycerol-3P-tridec in the cytosol. 1-acylglycerol-3-phosphate pool formation and breakdown, no gene assigned.
- 0.0001 1-acylglycerol-3P-10,13,16,19-doco + 0.0001 1-acylglycerol-3P-10,13,16-docosa + 0.0001 1-acylglycerol-3P-10-heptade + 0.0001 1-acylglycerol-3P-11,14,17-eico + 0.0001 1-acylglycerol-3P-11,14-eicosa + 0.0001 1-acylglycerol-3P-11-docose + 0.0001 1-acylglycerol-3P-11-eico + 0.0001 1-acylglycerol-3P-12,15,18,21-tetra + 0.0001 1-acylglycerol-3P-13,16,19-doco + 0.0001 1-acylglycerol-3P-13,16-docosa + 0.0001 1-acylglycerol-3P-13-docose + 0.0001 1-acylglycerol-3P-13-eicose + 0.0001 1-acylglycerol-3P-13-octade + 0.0001 1-acylglycerol-3P-15-tetra + 0.0005 1-acylglycerol-3P-4,7,10,13,16,19-doco + 0.0001 1-acylglycerol-3P-4,7,10,13,16-docosa + 0.0013 1-acylglycerol-3P-5,8,11,14,17-eico + 0.0001 1-acylglycerol-3P-5,8,11-eico + 0.0001 1-acylglycerol-3P-5-tetrade + 0.0001 1-acylglycerol-3P-6,9,12,15,18,21-tetra + 0.0001 1-acylglycerol-3P-6,9,12,15,18-tetraco + 0.0028 1-acylglycerol-3P-6,9,12,15-octa + 0.0001 1-acylglycerol-3P-6,9-octa + 0.0017 1-acylglycerol-3P-7,10,13,16,19-docosa + 0.0001 1-acylglycerol-3P-7,10,13,16-docosa + 0.0286 1-acylglycerol-3P-7-hexade + 0.0001 1-acylglycerol-3P-7-octade + 0.0001 1-acylglycerol-3P-7-tetrade + 0.0001 1-acylglycerol-3P-8,11,14,17-eico + 0.0001 1-acylglycerol-3P-8,11-eico + 0.0001 1-acylglycerol-3P-9,12,15,18,21-tetra + 0.0001 1-acylglycerol-3P-9,12,15,18-tetraco + 0.0001 1-acylglycerol-3P-9-eicose + 0.0001 1-acylglycerol-3P-9-heptade + 0.0001 1-acylglycerol-3P-9-octade + 0.0001 1-acylglycerol-3P-9-tetrade + 0.0024 1-acylglycerol-3P-arach + 0.0208 1-acylglycerol-3P-cis-vac + 0.0013 1-acylglycerol-3P-dihomo-gamma + 0.0001 1-acylglycerol-3P-docosa + 0.0001 1-acylglycerol-3P-eico + 0.0048 1-acylglycerol-3P-gamma-lin + 0.0001 1-acylglycerol-3P-heneico + 0.0001 1-acylglycerol-3P-heptade + 0.0001 1-acylglycerol-3P-hexacosa + 0.0001 1-acylglycerol-3P-hexecose + 0.0001 1-acylglycerol-3P-laur + 0.0741 1-acylglycerol-3P-lin + 0.0037 1-acylglycerol-3P-linolen + 0.0096 1-acylglycerol-3P-myrist + 0.0001 1-acylglycerol-3P-nanode + 0.122 1-acylglycerol-3P-ol + 0.64 1-acylglycerol-3P-palm + 0.0001 1-acylglycerol-3P-palmn + 0.0001 1-acylglycerol-3P-pentade + 0.082 1-acylglycerol-3P-stea + 0.0001 1-acylglycerol-3P-tetraco + 0.0001 1-acylglycerol-3P-trico + 0.0001 1-acylglycerol-3P-tridec => 1-acylglycerol-3P-LD-TG1 pool (liver tissue) in the cytosol. MAR00555, no gene assigned. PMID 16137923.
- 0.0005 1-acylglycerol-3P-10,13,16,19-doco + 0.0005 1-acylglycerol-3P-10,13,16-docosa + 0.0005 1-acylglycerol-3P-10-heptade + 0.0005 1-acylglycerol-3P-11,14,17-eico + 0.0005 1-acylglycerol-3P-11,14-eicosa + 0.0005 1-acylglycerol-3P-11-docose + 0.0005 1-acylglycerol-3P-11-eico + 0.0005 1-acylglycerol-3P-12,15,18,21-tetra + 0.0005 1-acylglycerol-3P-13,16,19-doco + 0.0005 1-acylglycerol-3P-13,16-docosa + 0.0005 1-acylglycerol-3P-13-docose + 0.0005 1-acylglycerol-3P-13-eicose + 0.0005 1-acylglycerol-3P-13-octade + 0.0005 1-acylglycerol-3P-15-tetra + 0.0252 1-acylglycerol-3P-4,7,10,13,16,19-doco + 0.0039 1-acylglycerol-3P-4,7,10,13,16-docosa + 0.0109 1-acylglycerol-3P-5,8,11,14,17-eico + 0.0005 1-acylglycerol-3P-5,8,11-eico + 0.0005 1-acylglycerol-3P-5-tetrade + 0.0005 1-acylglycerol-3P-6,9,12,15,18,21-tetra + 0.0005 1-acylglycerol-3P-6,9,12,15,18-tetraco + 0.0026 1-acylglycerol-3P-6,9,12,15-octa + 0.0005 1-acylglycerol-3P-6,9-octa + 0.0056 1-acylglycerol-3P-7,10,13,16,19-docosa + 0.0011 1-acylglycerol-3P-7,10,13,16-docosa + 0.0105 1-acylglycerol-3P-7-hexade + 0.0005 1-acylglycerol-3P-7-octade + 0.0005 1-acylglycerol-3P-7-tetrade + 0.0178 1-acylglycerol-3P-8,11,14,17-eico + 0.0005 1-acylglycerol-3P-8,11-eico + 0.0005 1-acylglycerol-3P-9,12,15,18,21-tetra + 0.0005 1-acylglycerol-3P-9,12,15,18-tetraco + 0.0005 1-acylglycerol-3P-9-eicose + 0.0005 1-acylglycerol-3P-9-heptade + 0.0005 1-acylglycerol-3P-9-octade + 0.0005 1-acylglycerol-3P-9-tetrade + 0.0709 1-acylglycerol-3P-arach + 0.0271 1-acylglycerol-3P-cis-vac + 0.0228 1-acylglycerol-3P-dihomo-gamma + 0.0005 1-acylglycerol-3P-docosa + 0.0005 1-acylglycerol-3P-eico + 0.0036 1-acylglycerol-3P-gamma-lin + 0.0005 1-acylglycerol-3P-heneico + 0.0005 1-acylglycerol-3P-heptade + 0.0005 1-acylglycerol-3P-hexacosa + 0.0005 1-acylglycerol-3P-hexecose + 0.0005 1-acylglycerol-3P-laur + 0.2479 1-acylglycerol-3P-lin + 0.0047 1-acylglycerol-3P-linolen + 0.0054 1-acylglycerol-3P-myrist + 0.0005 1-acylglycerol-3P-nanode + 0.1143 1-acylglycerol-3P-ol + 0.2781 1-acylglycerol-3P-palm + 0.0005 1-acylglycerol-3P-palmn + 0.0005 1-acylglycerol-3P-pentade + 0.1271 1-acylglycerol-3P-stea + 0.0005 1-acylglycerol-3P-tetraco + 0.0005 1-acylglycerol-3P-trico + 0.0005 1-acylglycerol-3P-tridec => 1-acylglycerol-3P-LD-PC pool (liver tissue) in the cytosol. MAR00556, no gene assigned. PMID 16137924.
- 0.0005 1-acylglycerol-3P-10,13,16,19-doco + 0.0005 1-acylglycerol-3P-10,13,16-docosa + 0.0005 1-acylglycerol-3P-10-heptade + 0.0005 1-acylglycerol-3P-11,14,17-eico + 0.0005 1-acylglycerol-3P-11,14-eicosa + 0.0005 1-acylglycerol-3P-11-docose + 0.0005 1-acylglycerol-3P-11-eico + 0.0005 1-acylglycerol-3P-12,15,18,21-tetra + 0.0005 1-acylglycerol-3P-13,16,19-doco + 0.0005 1-acylglycerol-3P-13,16-docosa + 0.0005 1-acylglycerol-3P-13-docose + 0.0005 1-acylglycerol-3P-13-eicose + 0.0005 1-acylglycerol-3P-13-octade + 0.0005 1-acylglycerol-3P-15-tetra + 0.0459 1-acylglycerol-3P-4,7,10,13,16,19-doco + 0.0052 1-acylglycerol-3P-4,7,10,13,16-docosa + 0.0221 1-acylglycerol-3P-5,8,11,14,17-eico + 0.0005 1-acylglycerol-3P-5,8,11-eico + 0.0005 1-acylglycerol-3P-5-tetrade + 0.0005 1-acylglycerol-3P-6,9,12,15,18,21-tetra + 0.0005 1-acylglycerol-3P-6,9,12,15,18-tetraco + 0.0025 1-acylglycerol-3P-6,9,12,15-octa + 0.0005 1-acylglycerol-3P-6,9-octa + 0.0067 1-acylglycerol-3P-7,10,13,16,19-docosa + 0.0007 1-acylglycerol-3P-7,10,13,16-docosa + 0.0327 1-acylglycerol-3P-7-hexade + 0.0005 1-acylglycerol-3P-7-octade + 0.0005 1-acylglycerol-3P-7-tetrade + 0.0163 1-acylglycerol-3P-8,11,14,17-eico + 0.0005 1-acylglycerol-3P-8,11-eico + 0.0005 1-acylglycerol-3P-9,12,15,18,21-tetra + 0.0005 1-acylglycerol-3P-9,12,15,18-tetraco + 0.0005 1-acylglycerol-3P-9-eicose + 0.0005 1-acylglycerol-3P-9-heptade + 0.0005 1-acylglycerol-3P-9-octade + 0.0005 1-acylglycerol-3P-9-tetrade + 0.2125 1-acylglycerol-3P-arach + 0.0285 1-acylglycerol-3P-cis-vac + 0.0411 1-acylglycerol-3P-dihomo-gamma + 0.0005 1-acylglycerol-3P-docosa + 0.0005 1-acylglycerol-3P-eico + 0.0011 1-acylglycerol-3P-gamma-lin + 0.0005 1-acylglycerol-3P-heneico + 0.0005 1-acylglycerol-3P-heptade + 0.0005 1-acylglycerol-3P-hexacosa + 0.0005 1-acylglycerol-3P-hexecose + 0.0005 1-acylglycerol-3P-laur + 0.1312 1-acylglycerol-3P-lin + 0.0166 1-acylglycerol-3P-linolen + 0.0319 1-acylglycerol-3P-myrist + 0.0005 1-acylglycerol-3P-nanode + 0.0619 1-acylglycerol-3P-ol + 0.1243 1-acylglycerol-3P-palm + 0.0005 1-acylglycerol-3P-palmn + 0.0005 1-acylglycerol-3P-pentade + 0.1983 1-acylglycerol-3P-stea + 0.0005 1-acylglycerol-3P-tetraco + 0.0005 1-acylglycerol-3P-trico + 0.0005 1-acylglycerol-3P-tridec => 1-acylglycerol-3P-LD-PE pool (liver tissue) in the cytosol. MAR00557, no gene assigned. PMID 16137925.